De Novo Triacylglycerol Biosynthesis TG(22:2(13Z,16Z)/20:4(5Z,8Z,11Z,14Z)/22:5(7Z,10Z,13Z,16Z,19Z)) (PW159059)

Organism: Bos taurus
Category: Metabolic
Propagated by homology from PW026011

Reactions among these elements:
1. Dihydroxyacetone phosphate + NADH => Glycerol 3-phosphate + NAD; catalysed by Glycerol-3-phosphate dehydrogenase [NAD(+)], cytoplasmic (GPD1)
2. Docosadienoyl-CoA + Glycerol 3-phosphate => Coenzyme A + LysoPA(22:2(13Z,16Z)/0:0); catalysed by Glycerol-3-phosphate acyltransferase (GNPAT)
3. LysoPA(22:2(13Z,16Z)/0:0) + Arachidonyl-CoA => Coenzyme A + PA(22:2(13Z,16Z)/20:4(5Z,8Z,11Z,14Z)); catalysed by 1-Acyl-sn-glycerol-3-phosphate acyltransferase
4. PA(22:2(13Z,16Z)/20:4(5Z,8Z,11Z,14Z)) + Water => DG(22:2(13Z,16Z)/20:4(5Z,8Z,11Z,14Z)/0:0) + Phosphate; catalysed by Phosphatidate phosphatase
5. DG(22:2(13Z,16Z)/20:4(5Z,8Z,11Z,14Z)/0:0) + Clupanodonoyl-CoA => TG(22:2(13Z,16Z)/20:4(5Z,8Z,11Z,14Z)/22:5(7Z,10Z,13Z,16Z,19Z)) + Coenzyme A; catalysed by Diacylglycerol O-acyltransferase

Proteins:
Glycerol-3-phosphate dehydrogenase [NAD(+)], cytoplasmic (GPD1, Q5EA88)

Metabolites:
Arachidonyl-CoA; Clupanodonoyl-CoA; Coenzyme A; DG(22:2(13Z,16Z)/20:4(5Z,8Z,11Z,14Z)/0:0); Dihydroxyacetone phosphate; Docosadienoyl-CoA; Glycerol 3-phosphate; Hydrogen Ion; LysoPA(22:2(13Z,16Z)/0:0); NAD; NADH; PA(22:2(13Z,16Z)/20:4(5Z,8Z,11Z,14Z)); Phosphate; TG(22:2(13Z,16Z)/20:4(5Z,8Z,11Z,14Z)/22:5(7Z,10Z,13Z,16Z,19Z)); Water

Summary:
A triglyceride (TG, triacylglycerol, TAG, or triacylglyceride) is an ester derived from glycerol and three fatty acids. Triglycerides are the main constituents of body fat in humans and other animals, as well as vegetable fat. They are also present in the blood to enable the bidirectional transference of adipose fat and blood glucose from the liver, and are a major component of human skin oils. (Wikipedia) De novo biosynthesis of triglycerides is also known as the phosphatidic acid pathway, and it is mainly associated with the liver and adipose tissue. All membrane-localized enzymes are coloured dark green in the image. First, dihydroxyacetone phosphate (or glycerone phosphate) from glycolysis is used by the cytosolic enzyme glycerol-3-phosphate dehydrogenase [NAD(+)] to synthesize sn-glycerol 3-phosphate. Second, the mitochondrial outer membrane enzyme glycerol-3-phosphate acyltransferase esterifies an acyl-group to the sn-1 position of sn-glycerol 3-phosphate to form 1-acyl-sn-glycerol 3-phosphate (lysophosphatidic acid or LPA). The next three steps are localized to the endoplasmic reticulum membrane. The enzyme 1-acyl-sn-glycerol-3-phosphate acyltransferase converts LPA into phosphatidic acid (1,2-diacyl-sn-glycerol 3-phosphate) by esterifying an acyl-group to the sn-2 position of the glycerol backbone. Next, magnesium-dependent phosphatidate phosphatase catalyzes the conversion of phosphatidic acid into diacylglycerol. Last, the enzyme diacylglycerol O-acyltransferase synthesizes triacylglycerol from diacylglycerol and a fatty acyl-CoA.